One subsystem of AGORA2 Staphylococcus aureus HI010B, a genome-scale metabolic model of Staphylococcus aureus HI010B, version 2.01: 5 reactions and 7 genes.

1. Acetoacetyl Coenzyme A:Acetate Coa-Transferase, EC 6.2.1.16
   Acetoacetate + ATP + CoA → Acetoacetyl-CoA + AMP + Diphosphate  (cytosol)
   Genes: (SUY_RS05150 or SUY_RS05390 or SUY_RS07050) and unknown gene

2. 2-Oxobutanoate formate lyase, EC 2.3.1.54
   2-Oxobutanoate + CoA → Formate + Propanoyl-CoA  (cytosol)
   Genes: SUY_RS05350

3. Phosphate acetyltransferase, EC 2.3.1.8
   phosphate + Propanoyl-CoA → CoA + Propanoyl phosphate  (cytosol)
   Genes: SUY_RS07115

4. Propionate kinase, EC 2.7.2.1
   ADP + Propanoyl phosphate ⇌ ATP + Propionate  (cytosol)
   Genes: SUY_RS12665

5. Acetate Coenzyme A Ligase (ADP-Forming), EC 6.2.1.13
   ATP + CoA + Propionate → ADP + phosphate + Propanoyl-CoA  (cytosol)
   Genes: SUY_RS12775 and unknown gene

Genes: SUY_RS05150, SUY_RS05390, SUY_RS07050, SUY_RS12775, SUY_RS05350, SUY_RS12665, SUY_RS07115

Subsystem: Propanoate metabolism